Pathway: Metabolic pathways - Pectobacterium sinaloense (part 3 of 5)
KEGG pathway psia01100
Organism: Pectobacterium sinaloense (Prokaryotes > Bacteria > Enterobacteria > Pectobacterium)
Genes are placed on KEGG's reference pathway by orthology. The organism may not use every step.
Only part of this genome's gene assignments is listed here.

[CMP-KDO biosynthesis, ribulose-5P => CMP-KDO (module M00063, partly present)]
Step 2: D-Arabinose 5-phosphate <=> 3-Deoxy-D-manno-octulosonate 8-phosphate. Reaction R03254.
Step 3: 3-Deoxy-D-manno-octulosonate 8-phosphate <=> 3-Deoxy-D-manno-octulosonate. 3-Deoxy-D-manno-octulosonate 8-phosphate + H2O <=> 3-Deoxy-D-manno-octulosonate + Orthophosphate (R03350, EC 3.1.3.45). Catalysed by 3-deoxy-D-manno-octulosonate 8-phosphate phosphatase (KDO 8-P phosphatase): kdsC (ACSJGL_16490).
Step 4: 3-Deoxy-D-manno-octulosonate <=> CMP-3-deoxy-D-manno-octulosonate. CTP + 3-Deoxy-D-manno-octulosonate <=> Diphosphate + CMP-3-deoxy-D-manno-octulosonate (R03351, EC 2.7.7.38). Catalysed by 3-deoxy-manno-octulosonate cytidylyltransferase (CMP-KDO synthetase): kdsB (ACSJGL_09815).

[Proline biosynthesis, glutamate => proline (module M00015, partly present)]
Step 1: L-Glutamate <=> L-Glutamyl 5-phosphate. ATP + L-Glutamate <=> ADP + L-Glutamyl 5-phosphate (R00239, EC 2.7.2.11). Catalysed by glutamate 5-kinase: proB (ACSJGL_02355).
Step 2: L-Glutamyl 5-phosphate <=> L-Glutamate 5-semialdehyde. L-Glutamate 5-semialdehyde + Orthophosphate + NADP+ <=> L-Glutamyl 5-phosphate + NADPH + H+ (R03313, EC 1.2.1.41). Catalysed by glutamate-5-semialdehyde dehydrogenase: proA (ACSJGL_02360).
Step 3: L-Glutamate 5-semialdehyde <=> (S)-1-Pyrroline-5-carboxylate. L-Glutamate 5-semialdehyde <=> (S)-1-Pyrroline-5-carboxylate + H2O (R03314). Non-enzymatic.
Step 4: (S)-1-Pyrroline-5-carboxylate <=> L-Proline. Reaction R01251.

[Glycogen degradation, glycogen => glucose-6P (module M00855, partly present)]
Step 1: Starch <=> D-Glucose 1-phosphate. Starch + Orthophosphate <=> Amylose + D-Glucose 1-phosphate (R02111, EC 2.4.1.1). Catalysed by 4-alpha-glucanotransferase: malQ (ACSJGL_19945); glycogen debranching enzyme: glgX (ACSJGL_19895).
Step 2: D-Glucose 1-phosphate <=> D-Glucose 6-phosphate (R08639, EC 5.4.2.2). Catalysed by phosphoglucomutase: pgm.

[Guanine ribonucleotide degradation, GMP => Urate (module M00959, partly present)]
Step 1: GMP <=> Guanosine. GMP + H2O <=> Guanosine + Orthophosphate (R01227, EC 3.1.3.-). Catalysed by GMP/IMP 5'-nucleotidase: yrfG (ACSJGL_20130).
Step 2: Guanosine <=> Guanine. Guanosine + Orthophosphate <=> Guanine + alpha-D-Ribose 1-phosphate (R02147, EC 2.4.2.1). Catalysed by purine-nucleoside phosphorylase: deoD (ACSJGL_15025).
Step 3: Guanine <=> Xanthine. Reaction R01676.
Step 4: Xanthine <=> Urate. Reaction R02103 or R02107.

[Further reactions]
* Acetyl-[acyl-carrier protein] + Malonyl-[acyl-carrier protein] <=> Acetoacetyl-[acp]. Acetyl-[acyl-carrier protein] + Malonyl-[acyl-carrier protein] <=> Acetoacetyl-[acp] + CO2 + Acyl-carrier protein (R04355, EC 2.3.1.179, 2.3.1.41). Catalysed by 3-oxoacyl-[acyl-carrier-protein] synthase I: fabB; 3-oxoacyl-[acyl-carrier-protein] synthase II: fabF.
* (3R)-3-Hydroxybutanoyl-[acyl-carrier protein] <=> But-2-enoyl-[acyl-carrier protein]. (3R)-3-Hydroxybutanoyl-[acyl-carrier protein] <=> But-2-enoyl-[acyl-carrier protein] + H2O (R04428, EC 4.2.1.59). Catalysed by 3-hydroxyacyl-[acyl-carrier protein] dehydratase / trans-2-decenoyl-[acyl-carrier protein] isomerase: fabA (ACSJGL_05665).
* But-2-enoyl-[acyl-carrier protein] <=> Butyryl-[acp]. Butyryl-[acp] + NAD+ <=> But-2-enoyl-[acyl-carrier protein] + NADH + H+ (R04429, EC 1.3.1.9). Catalysed by enoyl-[acyl-carrier protein] reductase I: fabI.
* But-2-enoyl-[acyl-carrier protein] <=> Butyryl-[acp]. Butyryl-[acp] + NADP+ <=> But-2-enoyl-[acyl-carrier protein] + NADPH + H+ (R04430, EC 1.3.1.10). Catalysed by enoyl-[acyl-carrier protein] reductase I: fabI.
* Butyryl-[acp] + Malonyl-[acyl-carrier protein] <=> 3-Oxohexanoyl-[acp]. Butyryl-[acp] + Malonyl-[acyl-carrier protein] <=> 3-Oxohexanoyl-[acp] + CO2 + Acyl-carrier protein (R04952, EC 2.3.1.179, 2.3.1.41). Catalysed by 3-oxoacyl-[acyl-carrier-protein] synthase I: fabB; 3-oxoacyl-[acyl-carrier-protein] synthase II: fabF.
* (3R)-3-Hydroxyhexanoyl-[acyl-carrier protein] <=> trans-Hex-2-enoyl-[acp]. (3R)-3-Hydroxyhexanoyl-[acyl-carrier protein] <=> trans-Hex-2-enoyl-[acp] + H2O (R04954, EC 4.2.1.59). Catalysed by 3-hydroxyacyl-[acyl-carrier protein] dehydratase / trans-2-decenoyl-[acyl-carrier protein] isomerase: fabA.
* trans-Hex-2-enoyl-[acp] <=> Hexanoyl-[acp]. Hexanoyl-[acp] + NAD+ <=> trans-Hex-2-enoyl-[acp] + NADH + H+ (R04955, EC 1.3.1.9). Catalysed by enoyl-[acyl-carrier protein] reductase I: fabI.
* trans-Hex-2-enoyl-[acp] <=> Hexanoyl-[acp]. Hexanoyl-[acp] + NADP+ <=> trans-Hex-2-enoyl-[acp] + NADPH + H+ (R04956, EC 1.3.1.10). Catalysed by enoyl-[acyl-carrier protein] reductase I: fabI.
* Hexanoyl-[acp] + Malonyl-[acyl-carrier protein] <=> 3-Oxooctanoyl-[acp]. Hexanoyl-[acp] + Malonyl-[acyl-carrier protein] <=> 3-Oxooctanoyl-[acp] + CO2 + Acyl-carrier protein (R04957, EC 2.3.1.179, 2.3.1.41). Catalysed by 3-oxoacyl-[acyl-carrier-protein] synthase I: fabB; 3-oxoacyl-[acyl-carrier-protein] synthase II: fabF.
* (3R)-3-Hydroxyoctanoyl-[acyl-carrier protein] <=> trans-Oct-2-enoyl-[acp]. (3R)-3-Hydroxyoctanoyl-[acyl-carrier protein] <=> trans-Oct-2-enoyl-[acp] + H2O (R04537, EC 4.2.1.59). Catalysed by 3-hydroxyacyl-[acyl-carrier protein] dehydratase / trans-2-decenoyl-[acyl-carrier protein] isomerase: fabA.
* trans-Oct-2-enoyl-[acp] <=> Octanoyl-[acp]. Octanoyl-[acp] + NAD+ <=> trans-Oct-2-enoyl-[acp] + NADH + H+ (R04958, EC 1.3.1.9). Catalysed by enoyl-[acyl-carrier protein] reductase I: fabI.
* trans-Oct-2-enoyl-[acp] <=> Octanoyl-[acp]. Octanoyl-[acp] + NADP+ <=> trans-Oct-2-enoyl-[acp] + NADPH + H+ (R04959, EC 1.3.1.10). Catalysed by enoyl-[acyl-carrier protein] reductase I: fabI.
* Octanoyl-[acp] + Malonyl-[acyl-carrier protein] <=> 3-Oxodecanoyl-[acp]. Octanoyl-[acp] + Malonyl-[acyl-carrier protein] <=> 3-Oxodecanoyl-[acp] + CO2 + Acyl-carrier protein (R04960, EC 2.3.1.179, 2.3.1.41). Catalysed by 3-oxoacyl-[acyl-carrier-protein] synthase I: fabB; 3-oxoacyl-[acyl-carrier-protein] synthase II: fabF.
* (3R)-3-Hydroxydecanoyl-[acyl-carrier protein] <=> trans-Dec-2-enoyl-[acp]. (3R)-3-Hydroxydecanoyl-[acyl-carrier protein] <=> trans-Dec-2-enoyl-[acp] + H2O (R04535, EC 4.2.1.59). Catalysed by 3-hydroxyacyl-[acyl-carrier protein] dehydratase / trans-2-decenoyl-[acyl-carrier protein] isomerase: fabA.
* trans-Dec-2-enoyl-[acp] <=> Decanoyl-[acp]. Decanoyl-[acp] + NAD+ <=> trans-Dec-2-enoyl-[acp] + NADH + H+ (R04961, EC 1.3.1.9). Catalysed by enoyl-[acyl-carrier protein] reductase I: fabI.
* trans-Dec-2-enoyl-[acp] <=> Decanoyl-[acp]. Decanoyl-[acp] + NADP+ <=> trans-Dec-2-enoyl-[acp] + NADPH + H+ (R04962, EC 1.3.1.10). Catalysed by enoyl-[acyl-carrier protein] reductase I: fabI.
* Decanoyl-[acp] + Malonyl-[acyl-carrier protein] <=> 3-Oxododecanoyl-[acp]. Decanoyl-[acp] + Malonyl-[acyl-carrier protein] <=> 3-Oxododecanoyl-[acp] + CO2 + Acyl-carrier protein (R04963, EC 2.3.1.179, 2.3.1.41). Catalysed by 3-oxoacyl-[acyl-carrier-protein] synthase I: fabB; 3-oxoacyl-[acyl-carrier-protein] synthase II: fabF.
* (3R)-3-Hydroxydodecanoyl-[acyl-carrier protein] <=> trans-Dodec-2-enoyl-[acp]. (3R)-3-Hydroxydodecanoyl-[acyl-carrier protein] <=> trans-Dodec-2-enoyl-[acp] + H2O (R04965, EC 4.2.1.59). Catalysed by 3-hydroxyacyl-[acyl-carrier protein] dehydratase / trans-2-decenoyl-[acyl-carrier protein] isomerase: fabA.
* trans-Dodec-2-enoyl-[acp] <=> Dodecanoyl-[acyl-carrier protein]. Dodecanoyl-[acyl-carrier protein] + NAD+ <=> trans-Dodec-2-enoyl-[acp] + NADH + H+ (R04724, EC 1.3.1.9). Catalysed by enoyl-[acyl-carrier protein] reductase I: fabI.
* trans-Dodec-2-enoyl-[acp] <=> Dodecanoyl-[acyl-carrier protein]. Dodecanoyl-[acyl-carrier protein] + NADP+ <=> trans-Dodec-2-enoyl-[acp] + NADPH + H+ (R04725, EC 1.3.1.10). Catalysed by enoyl-[acyl-carrier protein] reductase I: fabI.
* Dodecanoyl-[acyl-carrier protein] + Malonyl-[acyl-carrier protein] <=> 3-Oxotetradecanoyl-[acp]. Dodecanoyl-[acyl-carrier protein] + Malonyl-[acyl-carrier protein] <=> 3-Oxotetradecanoyl-[acp] + CO2 + Acyl-carrier protein (R04726, EC 2.3.1.179, 2.3.1.41). Catalysed by 3-oxoacyl-[acyl-carrier-protein] synthase I: fabB; 3-oxoacyl-[acyl-carrier-protein] synthase II: fabF.
* (3R)-3-Hydroxytetradecanoyl-[acyl-carrier protein] <=> trans-Tetradec-2-enoyl-[acp]. (3R)-3-Hydroxytetradecanoyl-[acyl-carrier protein] <=> trans-Tetradec-2-enoyl-[acp] + H2O (R04568, EC 4.2.1.59). Catalysed by 3-hydroxyacyl-[acyl-carrier protein] dehydratase / trans-2-decenoyl-[acyl-carrier protein] isomerase: fabA.
* trans-Tetradec-2-enoyl-[acp] <=> Tetradecanoyl-[acp]. Tetradecanoyl-[acp] + NAD+ <=> trans-Tetradec-2-enoyl-[acp] + NADH + H+ (R04966, EC 1.3.1.9). Catalysed by enoyl-[acyl-carrier protein] reductase I: fabI.
* trans-Tetradec-2-enoyl-[acp] <=> Tetradecanoyl-[acp]. Tetradecanoyl-[acp] + NADP+ <=> trans-Tetradec-2-enoyl-[acp] + NADPH + H+ (R04967, EC 1.3.1.10). Catalysed by enoyl-[acyl-carrier protein] reductase I: fabI.
* Tetradecanoyl-[acp] + Malonyl-[acyl-carrier protein] <=> 3-Oxohexadecanoyl-[acp]. Tetradecanoyl-[acp] + Malonyl-[acyl-carrier protein] <=> 3-Oxohexadecanoyl-[acp] + CO2 + Acyl-carrier protein (R04968, EC 2.3.1.179, 2.3.1.41). Catalysed by 3-oxoacyl-[acyl-carrier-protein] synthase I: fabB; 3-oxoacyl-[acyl-carrier-protein] synthase II: fabF.
* (3R)-3-Hydroxypalmitoyl-[acyl-carrier protein] <=> trans-Hexadec-2-enoyl-[acp]. (3R)-3-Hydroxypalmitoyl-[acyl-carrier protein] <=> trans-Hexadec-2-enoyl-[acp] + H2O (R04544, EC 4.2.1.59). Catalysed by 3-hydroxyacyl-[acyl-carrier protein] dehydratase / trans-2-decenoyl-[acyl-carrier protein] isomerase: fabA.
* trans-Hexadec-2-enoyl-[acp] <=> Hexadecanoyl-[acp]. Hexadecanoyl-[acp] + NAD+ <=> trans-Hexadec-2-enoyl-[acp] + NADH + H+ (R04969, EC 1.3.1.9). Catalysed by enoyl-[acyl-carrier protein] reductase I: fabI.
* trans-Hexadec-2-enoyl-[acp] <=> Hexadecanoyl-[acp]. Hexadecanoyl-[acp] + NADP+ <=> trans-Hexadec-2-enoyl-[acp] + NADPH + H+ (R04970, EC 1.3.1.10). Catalysed by enoyl-[acyl-carrier protein] reductase I: fabI.
* Acetyl-CoA <=> Malonyl-CoA. ATP + Acetyl-CoA + HCO3- <=> ADP + Orthophosphate + Malonyl-CoA (R00742, EC 6.4.1.2). Catalysed by acetyl-CoA carboxylase, biotin carboxylase subunit: accC (ACSJGL_16640); acetyl-CoA carboxylase carboxyl transferase subunit beta: accD (ACSJGL_04410).
* 3-Oxopropanoate <=> 3-Hydroxypropanoate. 3-Hydroxypropanoate + NADP+ <=> 3-Oxopropanoate + NADPH + H+ (R09289, EC 1.1.1.-). Catalysed by 3-hydroxy acid dehydrogenase / malonic semialdehyde reductase: ydfG (ACSJGL_08510).
* 3-Hydroxypropionyl-CoA <=> Propenoyl-CoA. 3-Hydroxypropionyl-CoA <=> Propenoyl-CoA + H2O (R03045, EC 4.2.1.17). Catalysed by 3-hydroxyacyl-CoA dehydrogenase / enoyl-CoA hydratase / 3-hydroxybutyryl-CoA epimerase: fadJ; 3-hydroxyacyl-CoA dehydrogenase / enoyl-CoA hydratase / 3-hydroxybutyryl-CoA epimerase / enoyl-CoA isomerase: fadB.
* Acetaldehyde <=> Acetyl-CoA. Acetaldehyde + CoA + NAD+ <=> Acetyl-CoA + NADH + H+ (R00228, EC 1.2.1.10). Catalysed by acetaldehyde dehydrogenase / alcohol dehydrogenase: adhE (ACSJGL_08820).
* 3-Oxo-OPC8-CoA <=> OPC6-CoA. OPC6-CoA + Acetyl-CoA <=> CoA + 3-Oxo-OPC8-CoA (R07891, EC 2.3.1.16). Catalysed by acetyl-CoA acyltransferase: fadI, fadA.
* 3-Oxo-OPC6-CoA <=> OPC4-CoA. OPC4-CoA + Acetyl-CoA <=> CoA + 3-Oxo-OPC6-CoA (R07895, EC 2.3.1.16). Catalysed by acetyl-CoA acyltransferase: fadI, fadA.
* 3-Oxo-OPC4-CoA <=> (+)-7-Isojasmonic acid CoA. (+)-7-Isojasmonic acid CoA + Acetyl-CoA <=> CoA + 3-Oxo-OPC4-CoA (R07899, EC 2.3.1.16). Catalysed by acetyl-CoA acyltransferase: fadI, fadA.
* Phosphoenolpyruvate <=> Oxaloacetate. Orthophosphate + Oxaloacetate <=> H2O + Phosphoenolpyruvate + CO2 (R00345, EC 4.1.1.31). Catalysed by phosphoenolpyruvate carboxylase: ppc (ACSJGL_17070).
* 2-Oxoglutarate <=> L-Glutamate. L-Glutamate + NADP+ + H2O <=> 2-Oxoglutarate + Ammonia + NADPH + H+ (R00248, EC 1.4.1.13, 1.4.1.4). Catalysed by glutamate dehydrogenase (NADP+): gdhA (ACSJGL_17995); glutamate synthase (NADPH) large chain: gltB (ACSJGL_16365).
* D-Ribose 5-phosphate <=> D-Ribulose 5-phosphate (R01056, EC 5.3.1.6). Catalysed by ribose 5-phosphate isomerase A: rpiA (ACSJGL_00485).
* 7,8-Dihydroneopterin <=> 6-(Hydroxymethyl)-7,8-dihydropterin. 7,8-Dihydroneopterin <=> Glycolaldehyde + 6-(Hydroxymethyl)-7,8-dihydropterin (R03504, EC 4.1.2.25). Catalysed by 7,8-dihydroneopterin aldolase/epimerase/oxygenase: folB (ACSJGL_01675).
* 6-(Hydroxymethyl)-7,8-dihydropterin <=> 6-Hydroxymethyl-7,8-dihydropterin diphosphate. ATP + 6-(Hydroxymethyl)-7,8-dihydropterin <=> AMP + 6-Hydroxymethyl-7,8-dihydropterin diphosphate (R03503, EC 2.7.6.3). Catalysed by 2-amino-4-hydroxy-6-hydroxymethyldihydropteridine diphosphokinase: folK (ACSJGL_03040).
* 6-(Hydroxymethyl)-7,8-dihydropterin <=> Dihydropteroate. 6-(Hydroxymethyl)-7,8-dihydropterin + 4-Aminobenzoate <=> Dihydropteroate + H2O (R03066, EC 2.5.1.15). Catalysed by dihydropteroate synthase: folP (ACSJGL_15210).
* 6-Hydroxymethyl-7,8-dihydropterin diphosphate <=> Dihydropteroate. 6-Hydroxymethyl-7,8-dihydropterin diphosphate + 4-Aminobenzoate <=> Diphosphate + Dihydropteroate (R03067, EC 2.5.1.15). Catalysed by dihydropteroate synthase: folP.
* Dihydrofolate <=> Tetrahydrofolate. Tetrahydrofolate + NAD+ <=> Dihydrofolate + NADH + H+ (R00936, EC 1.5.1.3). Catalysed by dihydrofolate reductase: folA (ACSJGL_00695); dihydromonapterin reductase / dihydrofolate reductase: folM (ACSJGL_07630).
* Dihydrofolate <=> Tetrahydrofolate. Tetrahydrofolate + NADP+ <=> Dihydrofolate + NADPH + H+ (R00939, EC 1.5.1.3). Catalysed by dihydrofolate reductase: folA; dihydromonapterin reductase / dihydrofolate reductase: folM.
* L-Methionine <=> S-Adenosyl-L-methionine. Orthophosphate + Diphosphate + S-Adenosyl-L-methionine <=> ATP + L-Methionine + H2O (R00177, EC 2.5.1.6). Catalysed by S-adenosylmethionine synthetase: metK (ACSJGL_00395).
* S-Adenosyl-L-methionine <=> S-Adenosylmethioninamine. S-Adenosyl-L-methionine + H+ <=> S-Adenosylmethioninamine + CO2 (R00178, EC 4.1.1.50). Catalysed by S-adenosylmethionine decarboxylase: speD (ACSJGL_02975).
* 5'-Methylthioadenosine <=> 5-Methylthio-D-ribose. 5'-Methylthioadenosine + H2O <=> Adenine + 5-Methylthio-D-ribose (R01401, EC 3.2.2.9). Catalysed by adenosylhomocysteine nucleosidase: mtnN (ACSJGL_03135).
* 5-Methylthio-D-ribose <=> S-Methyl-5-thio-D-ribose 1-phosphate. ATP + 5-Methylthio-D-ribose <=> ADP + S-Methyl-5-thio-D-ribose 1-phosphate (R04143, EC 2.7.1.100). Catalysed by 5-methylthioribose kinase: mtnK (ACSJGL_02275).
* S-Methyl-5-thio-D-ribose 1-phosphate <=> S-Methyl-5-thio-D-ribulose 1-phosphate (R04420, EC 5.3.1.23). Catalysed by methylthioribose-1-phosphate isomerase: mtnA (ACSJGL_02270).
* Pyruvate <=> (S)-2-Acetolactate. (S)-2-Acetolactate + CO2 <=> 2 Pyruvate (R00226, EC 2.2.1.6). Catalysed by acetolactate synthase I/II/III large subunit: ilvI; acetolactate synthase I/III small subunit: ilvN; acetolactate synthase II small subunit: ilvM.
* 2-Oxobutanoate <=> (S)-2-Aceto-2-hydroxybutanoate. Pyruvate + 2-Oxobutanoate <=> (S)-2-Aceto-2-hydroxybutanoate + CO2 (R08648, EC 2.2.1.6). Catalysed by acetolactate synthase I/II/III large subunit: ilvI; acetolactate synthase I/III small subunit: ilvN; acetolactate synthase II small subunit: ilvM.
* Chorismate <=> Isochorismate (R01717, EC 5.4.4.2). Catalysed by menaquinone-specific isochorismate synthase: menF (ACSJGL_12765).
* (1R,6R)-6-Hydroxy-2-succinylcyclohexa-2,4-diene-1-carboxylate <=> 2-Succinylbenzoate. 2-Succinylbenzoate + H2O <=> (1R,6R)-6-Hydroxy-2-succinylcyclohexa-2,4-diene-1-carboxylate (R04031, EC 4.2.1.113). Catalysed by o-succinylbenzoate synthase: menC (ACSJGL_07815), menC (ACSJGL_12745).
* 2-Succinylbenzoate <=> 2-Succinylbenzoyl-CoA. ATP + 2-Succinylbenzoate + CoA <=> AMP + Diphosphate + 2-Succinylbenzoyl-CoA (R04030, EC 6.2.1.26). Catalysed by o-succinylbenzoate---CoA ligase: menE (ACSJGL_12740).
* 1,4-Dihydroxy-2-naphthoyl-CoA <=> 1,4-Dihydroxy-2-naphthoate. 1,4-Dihydroxy-2-naphthoyl-CoA + H2O <=> 1,4-Dihydroxy-2-naphthoate + CoA (R07262, EC 3.1.2.28). Catalysed by 1,4-dihydroxy-2-naphthoyl-CoA hydrolase: menI (ACSJGL_06120).
* D-erythro-1-(Imidazol-4-yl)glycerol 3-phosphate <=> 3-(Imidazol-4-yl)-2-oxopropyl phosphate. D-erythro-1-(Imidazol-4-yl)glycerol 3-phosphate <=> 3-(Imidazol-4-yl)-2-oxopropyl phosphate + H2O (R03457, EC 4.2.1.19). Catalysed by imidazoleglycerol-phosphate dehydratase / histidinol-phosphatase: hisB (ACSJGL_09970).
* L-Histidinol phosphate <=> L-Histidinol. L-Histidinol phosphate + H2O <=> L-Histidinol + Orthophosphate (R03013, EC 3.1.3.15). Catalysed by imidazoleglycerol-phosphate dehydratase / histidinol-phosphatase: hisB; histidinol-phosphatase: hisN (ACSJGL_08175).
* L-Histidinol <=> L-Histidinal. L-Histidinol + NAD+ <=> L-Histidinal + NADH + H+ (R03012, EC 1.1.1.23). Catalysed by histidinol dehydrogenase: hisD (ACSJGL_09960).
* L-Histidinal <=> L-Histidine. L-Histidinal + H2O + NAD+ <=> L-Histidine + NADH + H+ (R01163, EC 1.1.1.23). Catalysed by histidinol dehydrogenase: hisD.
* Hydroxypyruvate <=> D-Glycerate. D-Glycerate + NAD+ <=> Hydroxypyruvate + NADH + H+ (R01388, EC 1.1.1.29, 1.1.1.81). Catalysed by glycerate dehydrogenase: ACSJGL_10345; glyoxylate/hydroxypyruvate/2-ketogluconate reductase: ghrB (ACSJGL_17755).
* Hydroxypyruvate <=> D-Glycerate. D-Glycerate + NADP+ <=> Hydroxypyruvate + NADPH + H+ (R01392, EC 1.1.1.79, 1.1.1.81). Catalysed by glyoxylate/hydroxypyruvate/2-ketogluconate reductase: ghrB.
* Uridine <=> alpha-D-Ribose 1-phosphate. Uridine + Orthophosphate <=> Uracil + alpha-D-Ribose 1-phosphate (R01876, EC 2.4.2.3). Catalysed by uridine phosphorylase: udp (ACSJGL_17080).
* GTP <=> 2,5-Diamino-6-(5-phospho-D-ribosylamino)pyrimidin-4(3H)-one. GTP + 4 H2O <=> Formate + 2,5-Diamino-6-(5-phospho-D-ribosylamino)pyrimidin-4(3H)-one + 2 Orthophosphate (R00425, EC 3.5.4.25). Catalysed by GTP cyclohydrolase II: ribA (ACSJGL_06540).
* 5-Amino-6-(5'-phospho-D-ribitylamino)uracil <=> 5-Amino-6-(1-D-ribitylamino)uracil. 5-Amino-6-(5'-phospho-D-ribitylamino)uracil + H2O <=> 5-Amino-6-(1-D-ribitylamino)uracil + Orthophosphate (R07280, EC 3.1.3.104). Catalysed by FMN hydrolase / 5-amino-6-(5-phospho-D-ribitylamino)uracil phosphatase: yigB (ACSJGL_19760).
* 5-Amino-6-(1-D-ribitylamino)uracil + L-3,4-Dihydroxybutan-2-one 4-phosphate <=> 6,7-Dimethyl-8-(D-ribityl)lumazine. 5-Amino-6-(1-D-ribitylamino)uracil + L-3,4-Dihydroxybutan-2-one 4-phosphate <=> 6,7-Dimethyl-8-(D-ribityl)lumazine + 2 H2O + Orthophosphate (R04457, EC 2.5.1.78). Catalysed by 6,7-dimethyl-8-ribityllumazine synthase: ribH (ACSJGL_13170).
* Adenylyl-[sulfur-carrier protein] <=> Thiocarboxy-[sulfur-carrier protein]. [Enzyme]-S-sulfanylcysteine + Adenylyl-[sulfur-carrier protein] + Reduced acceptor <=> AMP + Thiocarboxy-[sulfur-carrier protein] + [Enzyme]-cysteine + Acceptor (R07461, EC 2.8.1.4). Catalysed by tRNA uracil 4-sulfurtransferase: thiI (ACSJGL_13135).
* L-Tyrosine <=> Iminoglycine. L-Tyrosine + S-Adenosyl-L-methionine + Reduced acceptor <=> Iminoglycine + 4-Cresol + 5'-Deoxyadenosine + L-Methionine + Acceptor (R10246, EC 4.1.99.19). Catalysed by 2-iminoacetate synthase: thiH (ACSJGL_16820).
* Thiamin monophosphate <=> Thiamin diphosphate. ATP + Thiamin monophosphate <=> ADP + Thiamin diphosphate (R00617, EC 2.7.4.16). Catalysed by thiamine-monophosphate kinase: thiL (ACSJGL_13160).
* D-Xylulose <=> D-Xylulose 5-phosphate. ATP + D-Xylulose <=> ADP + D-Xylulose 5-phosphate (R01639, EC 2.7.1.17). Catalysed by xylulokinase: xylB (ACSJGL_17670).
* Cob(II)yrinate a,c diamide <=> Adenosyl cobyrinate a,c diamide. 2 ATP + 2 Cob(II)yrinate a,c diamide + [Reduced NADPH---hemoprotein reductase] <=> 2 Triphosphate + 2 Adenosyl cobyrinate a,c diamide + [Oxidized NADPH---hemoprotein reductase] (R12184, EC 2.5.1.17). Catalysed by cob(I)alamin adenosyltransferase: cobO (ACSJGL_08685).
* 5-Carboxy-2-pentenoyl-CoA <=> (3S)-3-Hydroxyadipyl-CoA. 5-Carboxy-2-pentenoyl-CoA + H2O <=> (3S)-3-Hydroxyadipyl-CoA (R06942, EC 4.2.1.17). Catalysed by 3-hydroxyacyl-CoA dehydrogenase / enoyl-CoA hydratase / 3-hydroxybutyryl-CoA epimerase: fadJ; 3-hydroxyacyl-CoA dehydrogenase / enoyl-CoA hydratase / 3-hydroxybutyryl-CoA epimerase / enoyl-CoA isomerase: fadB.
* (3S)-3-Hydroxyadipyl-CoA <=> 3-Oxoadipyl-CoA. (3S)-3-Hydroxyadipyl-CoA + NAD+ <=> 3-Oxoadipyl-CoA + NADH + H+ (R06941, EC 1.1.1.35). Catalysed by 3-hydroxyacyl-CoA dehydrogenase / enoyl-CoA hydratase / 3-hydroxybutyryl-CoA epimerase: fadJ; 3-hydroxyacyl-CoA dehydrogenase / enoyl-CoA hydratase / 3-hydroxybutyryl-CoA epimerase / enoyl-CoA isomerase: fadB.
* 3-Oxoadipyl-CoA <=> Succinyl-CoA. Succinyl-CoA + Acetyl-CoA <=> CoA + 3-Oxoadipyl-CoA (R00829, EC 2.3.1.16). Catalysed by acetyl-CoA acyltransferase: fadI, fadA.
* 3,4-Dihydroxy-L-phenylalanine <=> 4,5-seco-Dopa. 3,4-Dihydroxy-L-phenylalanine + Oxygen <=> 4,5-seco-Dopa (R08836, EC 1.13.11.-). Catalysed by 4,5-DOPA dioxygenase extradiol: ygiD (ACSJGL_16295).
* (Z)-But-2-ene-1,2,3-tricarboxylate <=> (2S,3R)-3-Hydroxybutane-1,2,3-tricarboxylate. (2S,3R)-3-Hydroxybutane-1,2,3-tricarboxylate <=> (Z)-But-2-ene-1,2,3-tricarboxylate + H2O (R04425, EC 4.2.1.99). Catalysed by aconitate hydratase 2 / 2-methylisocitrate dehydratase: acnB.
* (2S,3R)-3-Hydroxybutane-1,2,3-tricarboxylate <=> Succinate. (2S,3R)-3-Hydroxybutane-1,2,3-tricarboxylate <=> Pyruvate + Succinate (R00409, EC 4.1.3.30). Catalysed by isocitrate/methylisocitrate lyase: aceA (ACSJGL_00040).
* 1-Deoxy-D-xylulose 5-phosphate <=> 2-C-Methyl-D-erythritol 4-phosphate. 2-C-Methyl-D-erythritol 4-phosphate + NADP+ <=> 1-Deoxy-D-xylulose 5-phosphate + NADPH + H+ (R05688, EC 1.1.1.267). Catalysed by 1-deoxy-D-xylulose-5-phosphate reductoisomerase: ispC (ACSJGL_13490).
* 2-C-Methyl-D-erythritol 2,4-cyclodiphosphate <=> 1-Hydroxy-2-methyl-2-butenyl 4-diphosphate. 2-C-Methyl-D-erythritol 2,4-cyclodiphosphate + 2 Reduced ferredoxin <=> 1-Hydroxy-2-methyl-2-butenyl 4-diphosphate + H2O + 2 Oxidized ferredoxin (R08689, EC 1.17.7.1). Catalysed by (E)-4-hydroxy-3-methylbut-2-enyl-diphosphate synthase: ispG (ACSJGL_03555).
* 2-C-Methyl-D-erythritol 2,4-cyclodiphosphate <=> 1-Hydroxy-2-methyl-2-butenyl 4-diphosphate. 1-Hydroxy-2-methyl-2-butenyl 4-diphosphate + H2O + Oxidized flavodoxin <=> 2-C-Methyl-D-erythritol 2,4-cyclodiphosphate + Reduced flavodoxin (R10859, EC 1.17.7.3). Catalysed by (E)-4-hydroxy-3-methylbut-2-enyl-diphosphate synthase: ispG.
* Anthraniloyl-CoA <=> 2-Methylquinolin-4-ol. Anthraniloyl-CoA + 2 Malonyl-CoA <=> 2-Methylquinolin-4-ol + 3 CO2 + 3 CoA (R12049, EC 2.3.1.-). Catalysed by acyl carrier protein: acpP (ACSJGL_05910).
* Pantetheine 4'-phosphate <=> Dephospho-CoA. ATP + Pantetheine 4'-phosphate <=> Diphosphate + Dephospho-CoA (R03035, EC 2.7.7.3). Catalysed by pantetheine-phosphate adenylyltransferase: coaD (ACSJGL_17265).
* 2-Polyprenylphenol <=> 2-Polyprenyl-6-hydroxyphenol. 2-Polyprenylphenol + Prephenate + Acceptor <=> 2-Polyprenyl-6-hydroxyphenol + Phenylpyruvate + CO2 + Reduced acceptor (R13439, EC 1.97.1.15). Catalysed by 2-(all-trans-polyprenyl)phenol 6-hydroxylase (prephenate) UbiU: ubiU (ACSJGL_15060).
* 5-Methoxy-2-methyl-3-(all-trans-polyprenyl)benzene-1,4-diol <=> 3-Demethylubiquinol. 5-Methoxy-2-methyl-3-(all-trans-polyprenyl)benzene-1,4-diol + Prephenate + Acceptor <=> 3-Demethylubiquinol + Phenylpyruvate + CO2 + Reduced acceptor (R13441, EC 1.97.1.15). Catalysed by 2-(all-trans-polyprenyl)phenol 6-hydroxylase (prephenate) UbiU: ubiU.
* 2-Dehydro-3-deoxy-D-arabino-heptonate 7-phosphate <=> 3-Dehydroquinate. 2-Dehydro-3-deoxy-D-arabino-heptonate 7-phosphate <=> 3-Dehydroquinate + Orthophosphate (R03083, EC 4.2.3.4). Catalysed by 3-dehydroquinate synthase: aroB (ACSJGL_20180).
* 3-Dehydroquinate <=> 3-Dehydroshikimate. 3-Dehydroquinate <=> 3-Dehydroshikimate + H2O (R03084, EC 4.2.1.10). Catalysed by 3-dehydroquinate dehydratase II: aroQ (ACSJGL_16630).
* Acetate <=> Acetyl-CoA. ATP + Acetate + CoA <=> AMP + Diphosphate + Acetyl-CoA (R00235, EC 6.2.1.1). Catalysed by acetyl-CoA synthetase: acs (ACSJGL_14460).
* CO2 <=> Formate. CO2 + Hydrogen <=> Formate (R12754, EC 1.17.98.5). Catalysed by formate dehydrogenase (hydrogenase) / hydrogen-dependent carbon dioxide reductase: fdhF (ACSJGL_11485).
* 10-Formyltetrahydrofolate <=> 5,10-Methenyltetrahydrofolate. 5,10-Methenyltetrahydrofolate + H2O <=> 10-Formyltetrahydrofolate + H+ (R01655, EC 3.5.4.9). Catalysed by methylenetetrahydrofolate dehydrogenase (NADP+) / methenyltetrahydrofolate cyclohydrolase: folD (ACSJGL_03970).
* 5,10-Methenyltetrahydrofolate <=> 5,10-Methylenetetrahydrofolate. 5,10-Methylenetetrahydrofolate + NADP+ <=> 5,10-Methenyltetrahydrofolate + NADPH (R01220, EC 1.5.1.5). Catalysed by methylenetetrahydrofolate dehydrogenase (NADP+) / methenyltetrahydrofolate cyclohydrolase: folD.
* Cadaverine <=> 5-Aminopentanal. Cadaverine + 2-Oxoglutarate <=> 5-Aminopentanal + L-Glutamate (R12214, EC 2.6.1.82). Catalysed by putrescine aminotransferase: ygjG (ACSJGL_11370).
* 5-Aminopentanal <=> 5-Aminopentanoate. 5-Aminopentanal + NAD+ + H2O <=> 5-Aminopentanoate + NADH + H+ (R12215, EC 1.2.1.19). Catalysed by aminobutyraldehyde dehydrogenase: patD (ACSJGL_11375).
* IMP <=> Inosine. IMP + H2O <=> Inosine + Orthophosphate (R01126, EC 3.1.3.-). Catalysed by GMP/IMP 5'-nucleotidase: yrfG.
* Adenosine <=> Inosine. Adenosine + H2O <=> Inosine + Ammonia (R01560, EC 3.5.4.4). Catalysed by adenosine deaminase: add (ACSJGL_08565).
* Inosine <=> Hypoxanthine. Inosine + Orthophosphate <=> Hypoxanthine + alpha-D-Ribose 1-phosphate (R01863, EC 2.4.2.1). Catalysed by purine-nucleoside phosphorylase: deoD.
* Carbamoyl phosphate <=> N-Carbamoyl-L-aspartate. Carbamoyl phosphate + L-Aspartate <=> Orthophosphate + N-Carbamoyl-L-aspartate (R01397, EC 2.1.3.2). Catalysed by aspartate carbamoyltransferase regulatory subunit: pyrI (ACSJGL_15985).
* N-Carbamoyl-L-aspartate <=> (S)-Dihydroorotate. (S)-Dihydroorotate + H2O <=> N-Carbamoyl-L-aspartate (R01993, EC 3.5.2.3). Catalysed by dihydroorotase: pyrC (ACSJGL_05855).
* Orotate + 5-Phospho-alpha-D-ribose 1-diphosphate <=> Orotidine 5'-phosphate. Orotidine 5'-phosphate + Diphosphate <=> Orotate + 5-Phospho-alpha-D-ribose 1-diphosphate (R01870, EC 2.4.2.10). Catalysed by orotate phosphoribosyltransferase: pyrE (ACSJGL_17315).
* Orotidine 5'-phosphate <=> UMP. Orotidine 5'-phosphate <=> UMP + CO2 (R00965, EC 4.1.1.23). Catalysed by orotidine-5'-phosphate decarboxylase: pyrF (ACSJGL_06605).
* Isocitrate <=> Glyoxylate. Isocitrate <=> Succinate + Glyoxylate (R00479, EC 4.1.3.1). Catalysed by isocitrate/methylisocitrate lyase: aceA.
* (S)-Allantoin <=> Allantoate. (S)-Allantoin + H2O <=> Allantoate (R02425, EC 3.5.2.5). Catalysed by allantoinase: puuE (ACSJGL_14595).
* UDP-L-Ara4O <=> UDP-L-Ara4N. UDP-L-Ara4O + L-Glutamate <=> UDP-L-Ara4N + 2-Oxoglutarate (R07659, EC 2.6.1.87). Catalysed by UDP-4-amino-4-deoxy-L-arabinose-oxoglutarate aminotransferase: arnB (ACSJGL_03985).
* UDP-L-Ara4FN <=> Undecaprenyl phosphate alpha-L-Ara4FN. UDP-L-Ara4FN + di-trans,poly-cis-Undecaprenyl phosphate <=> Undecaprenyl phosphate alpha-L-Ara4FN + UDP (R07661, EC 2.4.2.53). Catalysed by undecaprenyl-phosphate 4-deoxy-4-formamido-L-arabinose transferase: arnC (ACSJGL_03990).
* D-Glucose 1-phosphate <=> ADP-glucose. ATP + D-Glucose 1-phosphate <=> Diphosphate + ADP-glucose (R00948, EC 2.7.7.27). Catalysed by glucose-1-phosphate adenylyltransferase: glgC (ACSJGL_19900).
* ADP-glucose <=> Amylose. ADP-glucose + Amylose <=> ADP + Amylose (R02421, EC 2.4.1.21). Catalysed by starch synthase: glgA (ACSJGL_19905).
* S-Adenosyl-L-homocysteine <=> S-Ribosyl-L-homocysteine. S-Adenosyl-L-homocysteine + H2O <=> S-Ribosyl-L-homocysteine + Adenine (R00194, EC 3.2.2.9). Catalysed by adenosylhomocysteine nucleosidase: mtnN.
